One subsystem of SRR9221990.asm1 (Gibbons-Lab/2021_microbiome_course_data), a genome-scale metabolic model of an organism or community that the file does not name: 4 reactions and 1 gene.
The model file names no subsystems; reactions are grouped by the subsystem or pathway that their identifiers have in BiGG, VMH, KEGG or MetaCyc, so a group may be only a fragment of its pathway.

1. Adenylate kinase (d form)
   DAMP + DATP <=> 2 DADP  (cytosol)
   Genes: k141_158_33

2. Adenylate kinase
   CMP + CTP <=> 2 CDP  (cytosol)
   Genes: k141_158_33

3. Adenylate kinase
   CTP + DCMP <=> CDP + DCDP  (cytosol)
   Genes: k141_158_33

4. Sulfate adenylyltransferase, EC 2.7.7.4
   ATP + H+ + Sulfate => Adenosine 5'-phosphosulfate + Diphosphate  (cytosol)

Subsystem: Nucleotides